One subsystem of AGORA2 Clostridioides difficile QCD 23m63, a genome-scale metabolic model of Clostridioides difficile QCD 23m63, version 2.01: 195 reactions and 214 genes (part 2 of 2).

- 4-hydroxyphenylacetate [extracellular space] + H+ [extracellular space] ⇌ 4-hydroxyphenylacetate [cytosol] + H+ [cytosol]. hydroxyphenylacetate transport in via proton symporter, no gene assigned.
- Hypoxanthine [extracellular space] ⇌ Hypoxanthine [cytosol]. Hypoxanthine Transport, encoded by QAE_RS0213355 or QAE_RS0210265.
- H+ [extracellular space] + L-isoleucine [extracellular space] ⇌ H+ [cytosol] + L-isoleucine [cytosol]. L-isoleucine reversible transport via proton symport, encoded by QAE_RS0206160 or QAE_RS0206155 or QAE_RS0204185 or QAE_RS0213345.
- L-isoleucine [extracellular space] + Sodium [extracellular space] → L-isoleucine [cytosol] + Sodium [cytosol]. Transport of L-Isoleucine  via Sodium Symport, encoded by 499174.4.140_27.peg or 499174.4.541_27.peg or 499174.4.542_27.peg.
- H+ [extracellular space] + Indole-3-propionate [extracellular space] ⇌ H+ [cytosol] + Indole-3-propionate [cytosol]. Indole-3-propionate transport via proton symport reversible, no gene assigned.
- ATP [cytosol] + H2O [cytosol] + Isethionic acid [extracellular space] → ADP [cytosol] + H+ [cytosol] + Isethionic acid [cytosol] + phosphate [cytosol]. isethionate transport via ABC system, encoded by (QAE_RS0214495 or QAE_RS0204675 or QAE_RS0207300) and (QAE_RS02000000218790 or QAE_RS0214490 or QAE_RS0211580) and QAE_RS0214500.
- H+ [extracellular space] + Isobutyrate, 2-Methylpropanoate [extracellular space] ⇌ H+ [cytosol] + Isobutyrate, 2-Methylpropanoate [cytosol]. Isobutyrate transport via proton symport, no gene assigned.
- H+ [extracellular space] + Isocaproate [extracellular space] ⇌ H+ [cytosol] + Isocaproate [cytosol]. Isocaproate transport via proton symport, no gene assigned.
- H+ [extracellular space] + Isovalerate, 3-Methylbutanoate [extracellular space] ⇌ H+ [cytosol] + Isovalerate, 3-Methylbutanoate [cytosol]. Isovalerate transport via proton symport, no gene assigned.
- lithocholate [cytosol] + H+ [cytosol] ⇌ lithocholate [extracellular space] + H+ [extracellular space]. Lithocholate exporter, encoded by 499174.4.2670.peg.
- H+ [extracellular space] + Lactose [extracellular space] ⇌ H+ [cytosol] + Lactose [cytosol]. Lactose transport via proton symport, encoded by QAE_RS0210825.
- L-cysteate(1-) [extracellular space] + ATP [cytosol] + H2O [cytosol] → L-cysteate(1-) [cytosol] + ADP [cytosol] + H+ [cytosol] + phosphate [cytosol]. L-cysteate transport via ABC system, encoded by (QAE_RS0207300 or QAE_RS0204675 or QAE_RS0214495) and (QAE_RS0211580 or QAE_RS02000000218790 or QAE_RS0214490) and QAE_RS0214500.
- H+ [extracellular space] + L-leucine [extracellular space] ⇌ H+ [cytosol] + L-leucine [cytosol]. L-leucine reversible transport via proton symport, encoded by QAE_RS0206160 or QAE_RS0206155 or QAE_RS0204185 or QAE_RS0213345.
- L-leucine [extracellular space] + Sodium [extracellular space] → L-leucine [cytosol] + Sodium [cytosol]. Transport of L-Leucine via Sodium Symport, encoded by 499174.4.140_27.peg or 499174.4.541_27.peg or 499174.4.542_27.peg.
- H+ [extracellular space] + L-lysine [extracellular space] ⇌ H+ [cytosol] + L-lysine [cytosol]. L-lysine reversible transport via proton symport, no gene assigned.
- H+ [extracellular space] + L-lactate [extracellular space] ⇌ H+ [cytosol] + L-lactate [cytosol]. L-Lactate Reversible Transport via Proton Symport, no gene assigned.
- ATP [cytosol] + H2O [cytosol] + Maltohexaose [extracellular space] → ADP [cytosol] + H+ [cytosol] + Maltohexaose [cytosol] + phosphate [cytosol]. maltohexaose transport via ABC system, encoded by QAE_RS0216785.
- ATP [cytosol] + H2O [cytosol] + maltotriose [extracellular space] → ADP [cytosol] + H+ [cytosol] + maltotriose [cytosol] + phosphate [cytosol]. Maltotriose transport via ABC system (EC 3.6.3), encoded by unknown genes and QAE_RS0216785 and unknown gene.
- ATP [cytosol] + H2O [cytosol] + Maltose [extracellular space] → ADP [cytosol] + H+ [cytosol] + Maltose [cytosol] + phosphate [cytosol]. maltose transport via ABC system (EC 3.6.3.19), encoded by QAE_RS0216785 or (QAE_RS0212075 or QAE_RS0216785).
- Maltose [extracellular space] + Phosphoenolpyruvate [cytosol] → Maltose 6-phosphate [cytosol] + Pyruvate [cytosol]. maltose transport via PEP:Pyr PTS, encoded by QAE_RS0212355 and QAE_RS0212355 and unknown gene and QAE_RS0213620.
- D-Mannose [extracellular space] + Phosphoenolpyruvate [cytosol] → D-Mannose 6-phosphate [cytosol] + Pyruvate [cytosol]. D-mannose transport via PEP:Pyr PTS, encoded by (QAE_RS0202455 or QAE_RS0201545 or QAE_RS0205325 or QAE_RS0216080) or ((QAE_RS0202440 or QAE_RS0205305 or QAE_RS0216090 or QAE_RS0201520) and QAE_RS0213620 and unknown gene and (QAE_RS0202450 or QAE_RS0216085 or QAE_RS0205320 or QAE_RS0201540) and (QAE_RS0201535 or QAE_RS0216095 or QAE_RS0202445 or QAE_RS0205315 or QAE_RS0201525)).
- ATP [cytosol] + H2O [cytosol] + L-methionyl-L-alanine [extracellular space] → ADP [cytosol] + H+ [cytosol] + L-methionyl-L-alanine [cytosol] + phosphate [cytosol]. L-methionyl-L-alanine transport via ABC system, encoded by (QAE_RS0204340 or QAE_RS0213140) or (QAE_RS0213160 or QAE_RS0204325) or (QAE_RS0213145 or QAE_RS0204335) or (QAE_RS0204330 or QAE_RS0213150).
- ATP [cytosol] + H2O [cytosol] + D-Methionine [extracellular space] → ADP [cytosol] + H+ [cytosol] + D-Methionine [cytosol] + phosphate [cytosol]. D-methionine transport via ABC system, encoded by unknown gene and (QAE_RS0207340 or WP_003419958.1 or QAE_RS0208185) and QAE_RS0207335.
- ATP [cytosol] + H2O [cytosol] + L-Methionine Sulfoxide [extracellular space] → ADP [cytosol] + H+ [cytosol] + L-Methionine Sulfoxide [cytosol] + phosphate [cytosol]. L-methionine S-oxide transport via ABC system, encoded by unknown gene and (QAE_RS0208185 or WP_003419958.1 or QAE_RS0207340) and QAE_RS0207335.
- ATP [cytosol] + H2O [cytosol] + L-methionine-R-sulfoxide [extracellular space] → ADP [cytosol] + H+ [cytosol] + L-methionine-R-sulfoxide [cytosol] + phosphate [cytosol]. L-methionine R-oxide transport via ABC system, encoded by QAE_RS0207335 and (QAE_RS0207340 or WP_003419958.1 or QAE_RS0208185) and unknown gene.
- ATP [cytosol] + H2O [cytosol] + L-methionine [extracellular space] → ADP [cytosol] + H+ [cytosol] + L-methionine [cytosol] + phosphate [cytosol]. L-methionine transport via ABC system, encoded by 499174.4.187_23.peg or 499174.4.190_23.peg or 499174.4.876_23.peg or 499174.4.877_24.peg or 499174.4.878_25.peg.
- H+ [extracellular space] + L-methionine [extracellular space] ⇌ H+ [cytosol] + L-methionine [cytosol]. L-methionine reversible transport via proton symport, no gene assigned.
- Menaquinone 8 [cytosol] ⇌ Menaquinone 8 [extracellular space]. Menaquinone Secretion/ Uptake (Menaquinone 8), no gene assigned.
- D-Mannitol [extracellular space] + Phosphoenolpyruvate [cytosol] → D-Mannitol 1-phosphate [cytosol] + Pyruvate [cytosol]. mannitol transport via PEP:Pyr PTS, encoded by (QAE_RS0211410 or QAE_RS0211415) and QAE_RS0213620 and unknown gene and QAE_RS0211415 and (QAE_RS0211405 or QAE_RS0217890).
- H+ [extracellular space] + Mn2+ [extracellular space] → H+ [cytosol] + Mn2+ [cytosol]. manganese transport in via proton symport, no gene assigned.
- ATP [cytosol] + H2O [cytosol] + 3-(n-Morpholino)Propanesulfonic Acid [extracellular space] → ADP [cytosol] + H+ [cytosol] + 3-(n-Morpholino)Propanesulfonic Acid [cytosol] + phosphate [cytosol]. MOPS transport via ABC system, encoded by QAE_RS0214500 and (QAE_RS0214495 or QAE_RS0204675 or QAE_RS0207300) and (QAE_RS0211580 or QAE_RS0214490 or QAE_RS02000000218790).
- ATP [cytosol] + H2O [cytosol] + methanesulfonate [extracellular space] → ADP [cytosol] + H+ [cytosol] + methanesulfonate [cytosol] + phosphate [cytosol]. methanesulfonate transport via ABC system (periplasm), encoded by (QAE_RS0207300 or QAE_RS0214495 or QAE_RS0204675) and (QAE_RS0211580 or QAE_RS02000000218790 or QAE_RS0214490) and QAE_RS0214500.
- Nicotinate [extracellular space] → Nicotinate [cytosol]. Uptake of Nicotinic Acid, encoded by 499174.4.1649.peg.
- H+ [extracellular space] + Sodium [cytosol] ⇌ H+ [cytosol] + Sodium [extracellular space]. Sodium Proton Antiporter (H:Na Is 1:1), encoded by (QAE_RS0208195 or QAE_RS0213135 or QAE_RS0210235) or ((QAE_RS0213135 or QAE_RS0210235 or QAE_RS0208195) and (QAE_RS0202100 or WP_003417445.1 or QAE_RS0213515 or WP_003422942.1)).
- H+ [extracellular space] + Neoprontosil [extracellular space] ⇌ H+ [cytosol] + Neoprontosil [cytosol]. Neoprontosil transport via proton symport, no gene assigned.
- Ammonium [extracellular space] ⇌ Ammonium [cytosol]. Transport of Ammonium ion (EC 3.2.1.18), no gene assigned.
- O2 [extracellular space] → O2 [cytosol]. O2 transport in via diffusion, no gene assigned.
- H+ [extracellular space] + octadecanoate (n-C18:0) [extracellular space] → H+ [cytosol] + octadecanoate (n-C18:0) [cytosol]. Octadecanoate transport via proton symport, no gene assigned.
- H+ [extracellular space] + Olsalazine [extracellular space] ⇌ H+ [cytosol] + Olsalazine [cytosol]. Olsalazine transport via proton symport, no gene assigned.
- H+ [extracellular space] + phenylacetate [extracellular space] ⇌ H+ [cytosol] + phenylacetate [cytosol]. phenylacetate transport in via proton symporter, no gene assigned.
- ATP [cytosol] + H2O [cytosol] + Lead [cytosol] → ADP [cytosol] + H+ [cytosol] + Lead [extracellular space] + phosphate [cytosol]. Lead (Pb+2) ABC transporter, encoded by QAE_RS0214005 or QAE_RS0208105.
- H+ [extracellular space] + p-Cresol [extracellular space] ⇌ H+ [cytosol] + p-Cresol [cytosol]. p-cresol transport via proton symport, no gene assigned.
- H+ [extracellular space] + L-phenylalanine [extracellular space] ⇌ H+ [cytosol] + L-phenylalanine [cytosol]. L-phenylalanine reversible transport via proton symport, no gene assigned.
- H+ [extracellular space] + keto-phenylpyruvate [extracellular space] ⇌ H+ [cytosol] + keto-phenylpyruvate [cytosol]. Phenylpyruvate transport in via proton symport reversible, no gene assigned.
- ATP [cytosol] + H2O [cytosol] + phosphate [extracellular space] → ADP [cytosol] + H+ [cytosol] + 2 phosphate [cytosol]. phosphate transport via ABC system (EC 3.6.3.27), encoded by QAE_RS0216020 and QAE_RS0216010 and QAE_RS0216015 and QAE_RS0216040.
- 3 Sodium [extracellular space] + phosphate [extracellular space] → 3 Sodium [cytosol] + phosphate [cytosol]. PIt7ir, encoded by QAE_RS0205060 or QAE_RS0216130.
- ATP [cytosol] + H2O [cytosol] + (R)-Pantothenate [extracellular space] → ADP [cytosol] + H+ [cytosol] + phosphate [cytosol] + (R)-Pantothenate [cytosol]. Pantothenate transport via ECF transporter, encoded by 499174.4.2945.peg.
- H+ [cytosol] + Propionate [cytosol] ⇌ H+ [extracellular space] + Propionate [extracellular space]. Propionate transport via proton symport reversible, no gene assigned.
- H+ [extracellular space] + Phenylpropanoate [extracellular space] ⇌ H+ [cytosol] + Phenylpropanoate [cytosol]. 3-phenylpropionate transport via proton symport, reversible, no gene assigned.
- H+ [extracellular space] + Prontosil [extracellular space] ⇌ H+ [cytosol] + Prontosil [cytosol]. Prontosil transport via proton symport, no gene assigned.
- ATP [cytosol] + H2O [cytosol] + L-proline [extracellular space] → ADP [cytosol] + H+ [cytosol] + phosphate [cytosol] + L-proline [cytosol]. L-proline transport via ABC system, encoded by QAE_RS0215750 or QAE_RS0204555.
- H+ [extracellular space] + L-proline [extracellular space] ⇌ H+ [cytosol] + L-proline [cytosol]. L-Proline Reversible Transport via Proton Symport, no gene assigned.
- ATP [cytosol] + H2O [cytosol] + Putrescine [extracellular space] → ADP [cytosol] + H+ [cytosol] + phosphate [cytosol] + Putrescine [cytosol]. Putrescine-ABC transport (EC 3.6.3.31), encoded by QAE_RS0204820 and QAE_RS0204830 and (QAE_RS0215340 or QAE_RS0204815) and unknown genes and QAE_RS0204825 and unknown gene.
- ATP [cytosol] + H2O [cytosol] + Pyridoxamine [extracellular space] → ADP [cytosol] + H+ [cytosol] + phosphate [cytosol] + Pyridoxamine [cytosol]. Pyridoxamine transport via ECF transporter, no gene assigned.
- ATP [cytosol] + H2O [cytosol] + Pyridoxine [extracellular space] → ADP [cytosol] + H+ [cytosol] + phosphate [cytosol] + Pyridoxine [cytosol]. Pyridoxine transport via ECF transporter, encoded by 499174.4.1928_18.peg or 499174.4.3314_18.peg.
- H+ [extracellular space] + Riboflavin [extracellular space] → H+ [cytosol] + Riboflavin [cytosol]. riboflavin transport in via proton symport, encoded by QAE_RS0200965.
- Riboflavin [extracellular space] ⇌ Riboflavin [cytosol]. Postulated Transport Reaction, encoded by 499174.4.2683.peg.
- Phosphoenolpyruvate [cytosol] + Salicin [extracellular space] → Pyruvate [cytosol] + Salicin 6-phosphate [cytosol]. salicin transport via PEP:Pyr PTS, encoded by (QAE_RS0215300 or QAE_RS0215075 or QAE_RS0204105 or QAE_RS0201830 or QAE_RS0215360 or QAE_RS0215220) and (QAE_RS0215300 or QAE_RS0215220 or QAE_RS0215360 or QAE_RS0204105 or QAE_RS0215075 or QAE_RS0201830) and QAE_RS0213620 and unknown gene and (QAE_RS0215300 or QAE_RS0215220 or QAE_RS0215360 or QAE_RS0201830 or QAE_RS0215075 or QAE_RS0204105).
- H+ [extracellular space] + Sulfanilamide [extracellular space] ⇌ H+ [cytosol] + Sulfanilamide [cytosol]. Sulfanilamide transport via proton symport, no gene assigned.
- Phosphoenolpyruvate [cytosol] + D-glucitol [extracellular space] → Pyruvate [cytosol] + D-Sorbitol 6-phosphate [cytosol]. D sorbitol transport via PEPPyr PTS, encoded by QAE_RS0211855 and (QAE_RS0211860 or QAE_RS0203870) and unknown gene and QAE_RS0213620 and (QAE_RS0211840 or QAE_RS0203880).
- H+ [extracellular space] + D-glucitol [extracellular space] ⇌ H+ [cytosol] + D-glucitol [cytosol]. D sorbitol transport in via proton symport, no gene assigned.
- H+ [extracellular space] + L-serine [extracellular space] ⇌ H+ [cytosol] + L-serine [cytosol]. L-serine reversible transport via proton symport, no gene assigned.
- ATP [cytosol] + H2O [cytosol] + Spermidine [extracellular space] → ADP [cytosol] + H+ [cytosol] + phosphate [cytosol] + Spermidine [cytosol]. spermidine transport via ABC system (EC 3.6.3.31), encoded by unknown gene and QAE_RS0204825 and unknown genes and QAE_RS0204820 and QAE_RS0204830 and (QAE_RS0204815 or QAE_RS0215340).
- H+ [extracellular space] + Sulfasalazine [extracellular space] ⇌ H+ [cytosol] + Sulfasalazine [cytosol]. Sulfasalazine transport via proton symport, no gene assigned.
- ATP [cytosol] + H2O [cytosol] + Stachyose [extracellular space] → ADP [cytosol] + H+ [cytosol] + phosphate [cytosol] + Stachyose [cytosol]. stachyose transport via ABC system (import), no gene assigned.
- H+ [extracellular space] + Succinate [extracellular space] ⇌ H+ [cytosol] + Succinate [cytosol]. succinate transport via proton symport, no gene assigned.
- Phosphoenolpyruvate [cytosol] + Sucrose [extracellular space] → Pyruvate [cytosol] + Sucrose 6-phosphate [cytosol]. sucrose transport via PEP:Pyr PTS (EC 2.7.1.69), encoded by unknown gene and QAE_RS0213620 and QAE_RS0208950 and QAE_RS0208950.
- ATP [cytosol] + H2O [cytosol] + sulfoacetate [extracellular space] → ADP [cytosol] + H+ [cytosol] + phosphate [cytosol] + sulfoacetate [cytosol]. sulfoacetate transport via ABC system, encoded by (QAE_RS0214495 or QAE_RS0204675 or QAE_RS0207300) and (QAE_RS02000000218790 or QAE_RS0214490 or QAE_RS0211580) and QAE_RS0214500.
- H+ [extracellular space] + Sulfapyridine [extracellular space] ⇌ H+ [cytosol] + Sulfapyridine [cytosol]. Sulfapyridine transport via proton symport, no gene assigned.
- ATP [cytosol] + H2O [cytosol] + sulfate [extracellular space] → ADP [cytosol] + H+ [cytosol] + phosphate [cytosol] + sulfate [cytosol]. sulfate transport via ABC system (EC 3.6.3.25), encoded by QAE_RS0211305 and unknown genes.
- H+ [extracellular space] + 1,2,4-Triaminobenzene [extracellular space] ⇌ H+ [cytosol] + 1,2,4-Triaminobenzene [cytosol]. 1 2 4-Triaminobenzene transport via proton symport, no gene assigned.
- ATP [cytosol] + H2O [cytosol] + Taurine [extracellular space] → ADP [cytosol] + H+ [cytosol] + phosphate [cytosol] + Taurine [cytosol]. taurine transport via ABC system (EC 3.6.3.36), encoded by QAE_RS0214500 and (QAE_RS0207300 or QAE_RS0214495 or QAE_RS0204675) and (QAE_RS0211580 or QAE_RS0214490 or QAE_RS02000000218790).
- ATP [cytosol] + H2O [cytosol] + Thiamin [extracellular space] → ADP [cytosol] + H+ [cytosol] + phosphate [cytosol] + Thiamin [cytosol]. thiamine transport via ABC system, encoded by 499174.4.1274_24.peg or 499174.4.1275_25.peg or 499174.4.1325_42.peg or 499174.4.1326_43.peg or 499174.4.1327_44.peg.
- H+ [cytosol] + Thiamin [extracellular space] ⇌ H+ [extracellular space] + Thiamin [cytosol]. Thiamine Transport in via Proton Antiport, encoded by QAE_RS0208510.
- H+ [extracellular space] + L-threonine [extracellular space] ⇌ H+ [cytosol] + L-threonine [cytosol]. L-threonine reversible transport via proton symport, no gene assigned.
- H+ [extracellular space] + trimethylamine [extracellular space] ⇌ H+ [cytosol] + trimethylamine [cytosol]. Trimethylamine transport via proton symport, reversible, no gene assigned.
- Phosphoenolpyruvate [cytosol] + Trehalose [extracellular space] → Pyruvate [cytosol] + alpha,alpha-Trehalose 6-phosphate [cytosol]. trehalose transport via PEP:Pyr PTS (EC 2.7.1.69), encoded by unknown gene and QAE_RS0213620 and QAE_RS0214275 and QAE_RS0214275.
- H+ [extracellular space] + L-tryptophan [extracellular space] ⇌ H+ [cytosol] + L-tryptophan [cytosol]. L-tryptophan reversible transport via proton symport, encoded by 499174.4.1337_18.peg.
- H+ [extracellular space] + L-tyrosine [extracellular space] ⇌ H+ [cytosol] + L-tyrosine [cytosol]. L-tyrosine reversible transport via proton symport, no gene assigned.
- H+ [extracellular space] + uracil [extracellular space] → H+ [cytosol] + uracil [cytosol]. uracil transport in via proton symport, encoded by QAE_RS0208510 or (QAE_RS0212775 or WP_003424402.1 or WP_003421973.1).
- H+ [extracellular space] + L-valine [extracellular space] ⇌ H+ [cytosol] + L-valine [cytosol]. L-valine reversible transport via proton symport, encoded by QAE_RS0206155 or QAE_RS0204185 or QAE_RS0206160 or QAE_RS0213345.
- Sodium [extracellular space] + L-valine [extracellular space] → Sodium [cytosol] + L-valine [cytosol]. L-Valine Transport in via Sodium Symport, encoded by 499174.4.140_27.peg or 499174.4.541_27.peg or 499174.4.542_27.peg.
- H+ [extracellular space] + Xanthine [extracellular space] → H+ [cytosol] + Xanthine [cytosol]. xanthine transport in via proton symport, encoded by 499174.4.1444.peg or 499174.4.1461.peg or 499174.4.1462.peg.
- aldehydo-D-xylose [extracellular space] ⇌ aldehydo-D-xylose [cytosol]. D-Xylose Reversible Transport, encoded by QAE_RS0200305.
- ATP [cytosol] + H2O [cytosol] + Zinc [extracellular space] → ADP [cytosol] + H+ [cytosol] + phosphate [cytosol] + Zinc [cytosol]. zinc transport via ABC system (EC 3.6.3.5), encoded by QAE_RS0207385 and QAE_RS0207390 and QAE_RS0207395.
- L-glutamate [extracellular space] + Sodium [extracellular space] → L-glutamate [cytosol] + Sodium [cytosol]. Major Facilitator (Mfs) Tcdb:2.A.18.6.3, encoded by QAE_RS0213260 or (QAE_RS0210670 or QAE_RS0212520) or QAE_RS0208650.
- Chloride [extracellular space] ⇌ Chloride [cytosol]. Major Facilitator(MFS) TCDB:2.A.1.14.6, encoded by QAE_RS0202935 or WP_003418075.1 or QAE_RS0203300.
- 7-Aminoclonazepam [extracellular space] ⇌ 7-Aminoclonazepam [cytosol]. 7-Aminoclonazepam transport, reversible, hypothetical reaction, no gene assigned.
- 7-Amino Nitrozepam [extracellular space] ⇌ 7-Amino Nitrozepam [cytosol]. 7-Amino Nitrozepam transport, reversible, hypothetical reaction, no gene assigned.
- Chloramphenicol [extracellular space] ⇌ Chloramphenicol [cytosol]. Chloramphenicol transport, reversible, hypothetical reaction, no gene assigned.
- Clonazepam [extracellular space] ⇌ Clonazepam [cytosol]. Clonazepam transport, reversible, hypothetical reaction, no gene assigned.
- Nitrosochloramphenicol [extracellular space] ⇌ Nitrosochloramphenicol [cytosol]. Nitrosochloramphenicol transport, reversible, hypothetical reaction, no gene assigned.
- Nitrazepam, Benzalin, Neozepam [extracellular space] ⇌ Nitrazepam, Benzalin, Neozepam [cytosol]. Nitrazepam transport, reversible, hypothetical reaction, no gene assigned.
- ATP [cytosol] + Cu2+ [extracellular space] + H2O [cytosol] → ADP [cytosol] + Cu2+ [cytosol] + H+ [cytosol] + phosphate [cytosol]. Copper transport via ABC system (EC 3.6.3.4), encoded by QAE_RS0214005 or WP_003424457.1 or QAE_RS0208105.
- ATP [cytosol] + Cu2+ [cytosol] + H2O [cytosol] → ADP [cytosol] + Cu2+ [extracellular space] + H+ [cytosol] + phosphate [cytosol]. Copper export via ATPase (EC 3.6.3, 3.6.3.4), encoded by QAE_RS0214005 or WP_003424457.1 or QAE_RS0208105.
- ATP [cytosol] + H2O [cytosol] + potassium [extracellular space] → ADP [cytosol] + H+ [extracellular space] + potassium [cytosol] + phosphate [cytosol]. H+/K+ Gastric/Non-Gastric P-ATPase And ABC ATPase (EC 3.6.3.10, 3.6.3.12), encoded by QAE_RS0207900 or QAE_RS0207895.
- potassium [extracellular space] ⇌ potassium [cytosol]. potassium transport via uniport reversible (facilitated diffusion), no gene assigned.
- H+ [extracellular space] + potassium [cytosol] → H+ [cytosol] + potassium [extracellular space]. potassium proton antiporter irreversible, encoded by QAE_RS0203505 or QAE_RS0203510.
- ATP [cytosol] + H2O [cytosol] + magnesium [extracellular space] → ADP [cytosol] + H+ [cytosol] + magnesium [cytosol] + phosphate [cytosol]. magnesium transport via ABC system (EC 3.6.3.2), no gene assigned.
- magnesium [cytosol] ⇌ magnesium [extracellular space]. magnesium transport in/out via permease (no H+), encoded by (WP_003416647.1 or WP_003424475.1) or QAE_RS0209090.
- ATP [cytosol] + H2O [cytosol] + D-ribose [cytosol] → ADP [cytosol] + H+ [cytosol] + phosphate [cytosol] + D-ribose [extracellular space]. D-ribose transport out via ABC system, encoded by unknown gene and QAE_RS0201615 and QAE_RS0201610 and unknown gene.
- ATP [cytosol] + H2O [cytosol] + D-ribose [extracellular space] → ADP [cytosol] + H+ [cytosol] + phosphate [cytosol] + D-ribose [cytosol]. D-ribose transport via ABC system (EC 3.6.3.17), encoded by unknown gene and QAE_RS0201610 and QAE_RS0201615 and unknown gene.

Subsystem: Transport, extracellular